AGORA 1.03 Bacteroides nordii CL02T12C05: Miscellaneous
Organism: Bacteroides nordii CL02T12C05
3 reactions and 2 genes.

1. Carboxylic Acid Dissociation
   carbon dioxide + Water ⇌ proton + Bicarbonate  (cytosol)
   Genes: g.28918.CDS.3509

2. Inorganic Triphosphatase, EC 3.6.1.25
   Water + triphosphate(5-) → proton + hydrogenphosphate + Diphosphate  (cytosol)

3. Peroxidase (Multiple Substrates), EC 1.11.1.21, 1.11.1.6, 1.11.1.7
   Hydrogen peroxide + methanol → formaldehyde + 2 Water  (cytosol)
   Genes: g.28918.CDS.1190

Genes: g.28918.CDS.3509, g.28918.CDS.1190